One subsystem of phe_o2 (SBRG/MetPath), a genome-scale metabolic model of Escherichia coli str. K-12 substr. MG1655: 6 reactions and 11 genes.

1. Glutaminase, EC 1.4.1.13, 1.4.7.1, 3.5.1.2
   L-Glutamine + H2O -> L-Glutamate + Ammonium  (periplasm)
   Genes: ansB [b2957]

2. Glutamine synthetase, EC 6.3.1.2
   ATP + L-Glutamate + Ammonium -> ADP + L-Glutamine + H+ + Phosphate  (cytosol)
   Genes: glnA [b3870] or puuA [b1297]

3. Glutaminase, EC 1.4.1.13, 1.4.7.1, 3.5.1.2
   L-Glutamine + H2O -> L-Glutamate + Ammonium  (cytosol)
   Genes: pabB [b1812] or glsA [b0485] or glsB [b1524]

4. Glutamate Decarboxylase, EC 4.1.1.15
   L-Glutamate + H+ -> 4-Aminobutanoate + CO2  (cytosol)
   Genes: gadA [b3517] or gadB [b1493]

5. Glutamate dehydrogenase (NADP), EC 1.4.1.13, 1.4.1.3, 1.4.1.4
   L-Glutamate + H2O + Nicotinamide adenine dinucleotide phosphate <-> 2-Oxoglutarate + H+ + Nicotinamide adenine dinucleotide phosphate - reduced + Ammonium  (cytosol)
   Genes: gdhA [b1761]

6. Glutamate synthase (NADPH), EC 1.4.1.13
   2-Oxoglutarate + L-Glutamine + H+ + Nicotinamide adenine dinucleotide phosphate - reduced -> 2 L-Glutamate + Nicotinamide adenine dinucleotide phosphate  (cytosol)
   Genes: gltB [b3212] and gltD [b3213]

Genes: glnA, puuA, gadA, gadB, gdhA, pabB, glsA, glsB, ansB, gltB, gltD

Subsystem: Glutamate Metabolism